yeast801 (daiki-ida/FastKnock): Reactions with no subsystem (part 3 of 8)
Organism: Saccharomyces cerevisiae S288C
1482 reactions and 199 genes.

322. 3-hydroxyacyl-CoA dehydrogenase (3-oxotetradecanoyl-CoA), EC 1.1.1.n12, 4.2.1.119
   (S)-3-hydroxytetradecanoyl-CoA + NAD => 3-oxotetradecanoyl-CoA + H+ + NADH  (peroxisome)
   Genes: FOX2
   KEGG R04739

323. 2-enoyl-CoA hydratase (3-hydroxyhexadecanoyl-CoA), EC 1.1.1.n12, 4.2.1.119
   H2O + hexadec-2-enoyl-CoA => (S)-3-hydroxypalmitoyl-CoA  (peroxisome)
   Genes: FOX2
   Evidence: PMID 12697341

324. 3-hydroxyacyl-CoA dehydrogenase (3-oxohexadecanoyl-CoA), EC 1.1.1.n12, 4.2.1.119
   (S)-3-hydroxypalmitoyl-CoA + NAD => 3-oxopalmitoyl-CoA + H+ + NADH  (peroxisome)
   Genes: FOX2
   Evidence: PMID 12697341

325. 2-enoyl-CoA hydratase (3-hydroxyoctadecanoyl-CoA), EC 1.1.1.n12, 4.2.1.119
   H2O + trans-octadec-2-enoyl-CoA => 3-hydroxyoctadecanoyl-CoA  (peroxisome)
   Genes: FOX2
   Evidence: PMID 12697341

326. 3-hydroxyacyl-CoA dehydrogenase (3-oxooctadecanoyl-CoA), EC 1.1.1.n12, 4.2.1.119
   3-hydroxyoctadecanoyl-CoA + NAD => 3-oxooctadecanoyl-CoA + H+ + NADH  (peroxisome)
   Genes: FOX2
   Evidence: PMID 12697341

327. 2-enoyl-CoA hydratase (3-hydroxyhexacosanoyl-CoA), EC 1.1.1.n12, 4.2.1.119
   H2O + trans-hexacos-2-enoyl-CoA => (S)-3-hydroxyhexacosanoyl-CoA  (peroxisome)
   Genes: FOX2
   Evidence: PMID 12697341

328. 3-hydroxyacyl-CoA dehydrogenase (3-oxohexacosanoyl-CoA), EC 1.1.1.n12, 4.2.1.119
   (S)-3-hydroxyhexacosanoyl-CoA + NAD => 3-oxohexacosanoyl-CoA + H+ + NADH  (peroxisome)
   Genes: FOX2
   Evidence: PMID 12697341

329. 2-enoyl-CoA hydratase (3-hydroxybutanoyl-CoA), EC 1.1.1.n12, 4.2.1.119
   H2O + but-2-enoyl-CoA => (R)-3-hydroxybutanoyl-CoA  (peroxisome)
   Genes: FOX2
   Evidence: PMID 12697341

330. 3-hydroxyacyl-CoA dehydrogenase (3-oxobutanoyl-CoA), EC 1.1.1.n12, 4.2.1.119
   NAD + (R)-3-hydroxybutanoyl-CoA => H+ + NADH + acetoacetyl-CoA  (peroxisome)
   Genes: FOX2
   Evidence: PMID 12697341

331. 2-enoyl-CoA hydratase (3-hydroxyhexanoyl-CoA), EC 1.1.1.n12, 4.2.1.119
   H2O + trans-hex-2-enoyl-CoA => (R)-3-hydroxyhexanoyl-CoA  (peroxisome)
   Genes: FOX2
   Evidence: PMID 12697341

332. 3-hydroxyacyl-CoA dehydrogenase (3-oxohexanoyl-CoA), EC 1.1.1.n12, 4.2.1.119
   NAD + (R)-3-hydroxyhexanoyl-CoA => H+ + NADH + 3-oxohexanoyl-CoA  (peroxisome)
   Genes: FOX2
   Evidence: PMID 12697341

333. 2-enoyl-CoA hydratase (3-hydroxyoctanoyl-CoA), EC 1.1.1.n12, 4.2.1.119
   H2O + trans-oct-2-enoyl-CoA => (R)-3-hydroxyoctanoyl-CoA  (peroxisome)
   Genes: FOX2
   Evidence: PMID 12697341

334. 3-hydroxyacyl-CoA dehydrogenase (3-oxooctanoyl-CoA), EC 1.1.1.n12, 4.2.1.119
   NAD + (R)-3-hydroxyoctanoyl-CoA => H+ + NADH + 3-oxooctanoyl-CoA  (peroxisome)
   Genes: FOX2
   Evidence: PMID 12697341

335. 2-enoyl-CoA hydratase (3-hydroxyicosanoyl-CoA), EC 1.1.1.n12, 4.2.1.119
   H2O + trans-icos-2-enoyl-CoA => (R)-3-hydroxyicosanoyl-CoA  (peroxisome)
   Genes: FOX2
   Evidence: PMID 12697341

336. 3-hydroxyacyl-CoA dehydrogenase (3-oxoicosanoyl-CoA), EC 1.1.1.n12, 4.2.1.119
   NAD + (R)-3-hydroxyicosanoyl-CoA => H+ + NADH + 3-oxoicosanoyl-CoA  (peroxisome)
   Genes: FOX2
   Evidence: PMID 12697341

337. 2-enoyl-CoA hydratase (3-hydroxydocosanoyl-CoA), EC 1.1.1.n12, 4.2.1.119
   H2O + trans-docos-2-enoyl-CoA => (R)-3-hydroxydocosanoyl-CoA  (peroxisome)
   Genes: FOX2
   Evidence: PMID 12697341

338. 3-hydroxyacyl-CoA dehydrogenase (3-oxodocosanoyl-CoA), EC 1.1.1.n12, 4.2.1.119
   NAD + (R)-3-hydroxydocosanoyl-CoA => H+ + NADH + 3-oxodocosanoyl-CoA  (peroxisome)
   Genes: FOX2
   Evidence: PMID 12697341

339. 2-enoyl-CoA hydratase (3-hydroxytetracosanoyl-CoA), EC 1.1.1.n12, 4.2.1.119
   H2O + trans-tetracos-2-enoyl-CoA => (R)-3-hydroxytetracosanoyl-CoA  (peroxisome)
   Genes: FOX2
   Evidence: PMID 12697341

340. 3-hydroxyacyl-CoA dehydrogenase (3-oxotetracosanoyl-CoA), EC 1.1.1.n12, 4.2.1.119
   NAD + (R)-3-hydroxytetracosanoyl-CoA => H+ + NADH + 3-oxotetracosanoyl-CoA  (peroxisome)
   Genes: FOX2
   Evidence: PMID 12697341

341. 2-enoyl-CoA hydratase (3-hydroxy-cis-hexadec-9-enoyl-CoA), EC 1.1.1.n12, 4.2.1.119
   H2O + trans-2,cis-9-hexadecadienoyl-CoA => (R)-3-hydroxy-cis-hexadec-9-enoyl-CoA  (peroxisome)
   Genes: FOX2
   Evidence: PMID 12697341

342. 3-hydroxyacyl-CoA dehydrogenase (3-oxo-cis-hexadec-9-enoyl-CoA), EC 1.1.1.n12, 4.2.1.119
   NAD + (R)-3-hydroxy-cis-hexadec-9-enoyl-CoA => H+ + NADH + 3-oxo-cis-hexadec-9-enoyl-CoA  (peroxisome)
   Genes: FOX2
   Evidence: PMID 12697341

343. 2-enoyl-CoA hydratase (3-hydroxy-cis-tetradec-7-enoyl-CoA), EC 1.1.1.n12, 4.2.1.119
   H2O + trans-2,cis-7-tetradecadienoyl-CoA => (R)-3-hydroxy-cis-tetradec-7-enoyl-CoA  (peroxisome)
   Genes: FOX2
   Evidence: PMID 12697341

344. 3-hydroxyacyl-CoA dehydrogenase (3-oxo-cis-tetradec-7-enoyl-CoA), EC 1.1.1.n12, 4.2.1.119
   NAD + (R)-3-hydroxy-cis-tetradec-7-enoyl-CoA => H+ + NADH + 3-oxo-cis-tetradec-7-enoyl-CoA  (peroxisome)
   Genes: FOX2
   Evidence: PMID 12697341

345. 2-enoyl-CoA hydratase (3-hydroxy-cis-dodec-5-enoyl-CoA), EC 1.1.1.n12, 4.2.1.119
   H2O + trans-2,cis-5-dodecadienoyl-CoA => (R)-3-hydroxy-cis-dodec-5-enoyl-CoA  (peroxisome)
   Genes: FOX2
   Evidence: PMID 12697341

346. 3-hydroxyacyl-CoA dehydrogenase (3-oxo-cis-dodec-5-enoyl-CoA), EC 1.1.1.n12, 4.2.1.119
   NAD + (R)-3-hydroxy-cis-dodec-5-enoyl-CoA => H+ + NADH + 3-oxo-cis-dodec-5-enoyl-CoA  (peroxisome)
   Genes: FOX2
   Evidence: PMID 12697341

347. 2-enoyl-CoA hydratase (3-hydroxy-cis-octadec-9-enoyl-CoA), EC 1.1.1.n12, 4.2.1.119
   H2O + trans-2,cis-9-octadecadienoyl-CoA => (R)-3-hydroxy-cis-octadec-9-enoyl-CoA  (peroxisome)
   Genes: FOX2
   Evidence: PMID 12697341

348. 3-hydroxyacyl-CoA dehydrogenase (3-oxo-cis-octadec-9-enoyl-CoA), EC 1.1.1.n12, 4.2.1.119
   NAD + (R)-3-hydroxy-cis-octadec-9-enoyl-CoA => H+ + NADH + 3-oxo-cis-octadec-9-enoyl-CoA  (peroxisome)
   Genes: FOX2
   Evidence: PMID 12697341

349. 2-enoyl-CoA hydratase (3-hydroxy-cis-hexadec-7-enoyl-CoA), EC 1.1.1.n12, 4.2.1.119
   H2O + trans-2,cis-7-hexadecadienoyl-CoA => (R)-3-hydroxy-cis-hexadec-7-enoyl-CoA  (peroxisome)
   Genes: FOX2
   Evidence: PMID 12697341

350. 3-hydroxyacyl-CoA dehydrogenase (3-oxo-cis-hexadec-7-enoyl-CoA), EC 1.1.1.n12, 4.2.1.119
   NAD + (R)-3-hydroxy-cis-hexadec-7-enoyl-CoA => H+ + NADH + 3-oxo-cis-hexadec-7-enoyl-CoA  (peroxisome)
   Genes: FOX2
   Evidence: PMID 12697341

351. 2-enoyl-CoA hydratase (3-hydroxy-cis-tetradec-5-enoyl-CoA), EC 1.1.1.n12, 4.2.1.119
   H2O + trans-2,cis-5-tetradecadienoyl-CoA => (R)-3-hydroxy-cis-tetradec-5-enoyl-CoA  (peroxisome)
   Genes: FOX2
   Evidence: PMID 12697341

352. 3-hydroxyacyl-CoA dehydrogenase (3-oxo-cis-tetradec-5-enoyl-CoA), EC 1.1.1.n12, 4.2.1.119
   NAD + (R)-3-hydroxy-cis-tetradec-5-enoyl-CoA => H+ + NADH + 3-oxo-cis-tetradec-5-enoyl-CoA  (peroxisome)
   Genes: FOX2
   Evidence: PMID 12697341

353. delta(3,5)-delta(2,4)-dienoyl-CoA isomerase (trans-3,cis-5-dodecadienoyl-CoA), EC 5.3.3.-
   trans-3,cis-5-dodecadienoyl-CoA => trans-2,trans-4-dodecadienoyl-CoA  (peroxisome)
   Genes: DCI1
   Evidence: PMID 12697341

354. delta(3,5)-delta(2,4)-dienoyl-CoA isomerase (trans-3,cis-5-tetradecadienoyl-CoA), EC 5.3.3.-
   trans-3,cis-5-tetradecadienoyl-CoA => trans-2,trans-4-tetradecadienoyl-CoA  (peroxisome)
   Genes: DCI1
   Evidence: PMID 12697341

355. PI 3,5-P2 phosphatase (1-16:0, 2-16:1), vacuolar membrane, EC 3.1.3.-
   H2O + 1-phosphatidyl-1D-myo-inositol 3,5-bisphosphate (1-16:0, 2-16:1) => phosphate + 1-phosphatidyl-1D-myo-inositol 3-phosphate (1-16:0, 2-16:1)  (vacuolar membrane)
   Genes: VAC14 and FIG4
   Evidence: PMID 22345606

356. 1-phosphatidyl-1D-myo-inositol 3-phosphate (1-16:0, 2-16:1) transport, vacuolar membrane-ER membrane
   1-phosphatidyl-1D-myo-inositol 3-phosphate (1-16:0, 2-16:1) [vacuolar membrane] <=> 1-phosphatidyl-1D-myo-inositol 3-phosphate (1-16:0, 2-16:1) [endoplasmic reticulum membrane]

357. 1-phosphatidyl-1D-myo-inositol 3-phosphate (1-16:0, 2-16:1) transport, vacuolar membrane-Golgi membrane
   1-phosphatidyl-1D-myo-inositol 3-phosphate (1-16:0, 2-16:1) [vacuolar membrane] <=> 1-phosphatidyl-1D-myo-inositol 3-phosphate (1-16:0, 2-16:1) [Golgi membrane]

358. PI 3,5-P2 phosphatase (1-16:1, 2-16:1), vacuolar membrane, EC 3.1.3.-
   H2O + 1-phosphatidyl-1D-myo-inositol 3,5-bisphosphate (1-16:1, 2-16:1) => phosphate + 1-phosphatidyl-1D-myo-inositol 3-phosphate (1-16:1, 2-16:1)  (vacuolar membrane)
   Genes: VAC14 and FIG4
   Evidence: PMID 22345606

359. 1-phosphatidyl-1D-myo-inositol 3-phosphate (1-16:1, 2-16:1) transport, vacuolar membrane-ER membrane
   1-phosphatidyl-1D-myo-inositol 3-phosphate (1-16:1, 2-16:1) [vacuolar membrane] <=> 1-phosphatidyl-1D-myo-inositol 3-phosphate (1-16:1, 2-16:1) [endoplasmic reticulum membrane]

360. 1-phosphatidyl-1D-myo-inositol 3-phosphate (1-16:1, 2-16:1) transport, vacuolar membrane-Golgi membrane
   1-phosphatidyl-1D-myo-inositol 3-phosphate (1-16:1, 2-16:1) [vacuolar membrane] <=> 1-phosphatidyl-1D-myo-inositol 3-phosphate (1-16:1, 2-16:1) [Golgi membrane]

361. PI 3,5-P2 phosphatase (1-18:0, 2-16:1), vacuolar membrane, EC 3.1.3.-
   H2O + 1-phosphatidyl-1D-myo-inositol 3,5-bisphosphate (1-18:0, 2-16:1) => phosphate + 1-phosphatidyl-1D-myo-inositol 3-phosphate (1-18:0, 2-16:1)  (vacuolar membrane)
   Genes: VAC14 and FIG4
   Evidence: PMID 22345606

362. 1-phosphatidyl-1D-myo-inositol 3-phosphate (1-18:0, 2-16:1) transport, vacuolar membrane-ER membrane
   1-phosphatidyl-1D-myo-inositol 3-phosphate (1-18:0, 2-16:1) [vacuolar membrane] <=> 1-phosphatidyl-1D-myo-inositol 3-phosphate (1-18:0, 2-16:1) [endoplasmic reticulum membrane]

363. 1-phosphatidyl-1D-myo-inositol 3-phosphate (1-18:0, 2-16:1) transport, vacuolar membrane-Golgi membrane
   1-phosphatidyl-1D-myo-inositol 3-phosphate (1-18:0, 2-16:1) [vacuolar membrane] <=> 1-phosphatidyl-1D-myo-inositol 3-phosphate (1-18:0, 2-16:1) [Golgi membrane]

364. PI 3,5-P2 phosphatase (1-18:1, 2-16:1), vacuolar membrane, EC 3.1.3.-
   H2O + 1-phosphatidyl-1D-myo-inositol 3,5-bisphosphate (1-18:1, 2-16:1) => phosphate + 1-phosphatidyl-1D-myo-inositol 3-phosphate (1-18:1, 2-16:1)  (vacuolar membrane)
   Genes: VAC14 and FIG4
   Evidence: PMID 22345606

365. 1-phosphatidyl-1D-myo-inositol 3-phosphate (1-18:1, 2-16:1) transport, vacuolar membrane-ER membrane
   1-phosphatidyl-1D-myo-inositol 3-phosphate (1-18:1, 2-16:1) [vacuolar membrane] <=> 1-phosphatidyl-1D-myo-inositol 3-phosphate (1-18:1, 2-16:1) [endoplasmic reticulum membrane]

366. 1-phosphatidyl-1D-myo-inositol 3-phosphate (1-18:1, 2-16:1) transport, vacuolar membrane-Golgi membrane
   1-phosphatidyl-1D-myo-inositol 3-phosphate (1-18:1, 2-16:1) [vacuolar membrane] <=> 1-phosphatidyl-1D-myo-inositol 3-phosphate (1-18:1, 2-16:1) [Golgi membrane]

367. PI 3,5-P2 phosphatase (1-16:0, 2-18:1), vacuolar membrane, EC 3.1.3.-
   H2O + 1-phosphatidyl-1D-myo-inositol 3,5-bisphosphate (1-16:0, 2-18:1) => phosphate + 1-phosphatidyl-1D-myo-inositol 3-phosphate (1-16:0, 2-18:1)  (vacuolar membrane)
   Genes: VAC14 and FIG4
   Evidence: PMID 22345606

368. 1-phosphatidyl-1D-myo-inositol 3-phosphate (1-16:0, 2-18:1) transport, vacuolar membrane-ER membrane
   1-phosphatidyl-1D-myo-inositol 3-phosphate (1-16:0, 2-18:1) [vacuolar membrane] <=> 1-phosphatidyl-1D-myo-inositol 3-phosphate (1-16:0, 2-18:1) [endoplasmic reticulum membrane]

369. 1-phosphatidyl-1D-myo-inositol 3-phosphate (1-16:0, 2-18:1) transport, vacuolar membrane-Golgi membrane
   1-phosphatidyl-1D-myo-inositol 3-phosphate (1-16:0, 2-18:1) [vacuolar membrane] <=> 1-phosphatidyl-1D-myo-inositol 3-phosphate (1-16:0, 2-18:1) [Golgi membrane]

370. PI 3,5-P2 phosphatase (1-16:1, 2-18:1), vacuolar membrane, EC 3.1.3.-
   H2O + 1-phosphatidyl-1D-myo-inositol 3,5-bisphosphate (1-16:1, 2-18:1) => phosphate + 1-phosphatidyl-1D-myo-inositol 3-phosphate (1-16:1, 2-18:1)  (vacuolar membrane)
   Genes: VAC14 and FIG4
   Evidence: PMID 22345606

371. 1-phosphatidyl-1D-myo-inositol 3-phosphate (1-16:1, 2-18:1) transport, vacuolar membrane-ER membrane
   1-phosphatidyl-1D-myo-inositol 3-phosphate (1-16:1, 2-18:1) [vacuolar membrane] <=> 1-phosphatidyl-1D-myo-inositol 3-phosphate (1-16:1, 2-18:1) [endoplasmic reticulum membrane]

372. 1-phosphatidyl-1D-myo-inositol 3-phosphate (1-16:1, 2-18:1) transport, vacuolar membrane-Golgi membrane
   1-phosphatidyl-1D-myo-inositol 3-phosphate (1-16:1, 2-18:1) [vacuolar membrane] <=> 1-phosphatidyl-1D-myo-inositol 3-phosphate (1-16:1, 2-18:1) [Golgi membrane]

373. PI 3,5-P2 phosphatase (1-18:0, 2-18:1), vacuolar membrane, EC 3.1.3.-
   H2O + 1-phosphatidyl-1D-myo-inositol 3,5-bisphosphate (1-18:0, 2-18:1) => phosphate + 1-phosphatidyl-1D-myo-inositol 3-phosphate (1-18:0, 2-18:1)  (vacuolar membrane)
   Genes: VAC14 and FIG4
   Evidence: PMID 22345606

374. 1-phosphatidyl-1D-myo-inositol 3-phosphate (1-18:0, 2-18:1) transport, vacuolar membrane-ER membrane
   1-phosphatidyl-1D-myo-inositol 3-phosphate (1-18:0, 2-18:1) [vacuolar membrane] <=> 1-phosphatidyl-1D-myo-inositol 3-phosphate (1-18:0, 2-18:1) [endoplasmic reticulum membrane]

375. 1-phosphatidyl-1D-myo-inositol 3-phosphate (1-18:0, 2-18:1) transport, vacuolar membrane-Golgi membrane
   1-phosphatidyl-1D-myo-inositol 3-phosphate (1-18:0, 2-18:1) [vacuolar membrane] <=> 1-phosphatidyl-1D-myo-inositol 3-phosphate (1-18:0, 2-18:1) [Golgi membrane]

376. PI 3,5-P2 phosphatase (1-18:1, 2-18:1), vacuolar membrane, EC 3.1.3.-
   H2O + 1-phosphatidyl-1D-myo-inositol 3,5-bisphosphate (1-18:1, 2-18:1) => phosphate + 1-phosphatidyl-1D-myo-inositol 3-phosphate (1-18:1, 2-18:1)  (vacuolar membrane)
   Genes: VAC14 and FIG4
   Evidence: PMID 22345606

377. 1-phosphatidyl-1D-myo-inositol 3-phosphate (1-18:1, 2-18:1) transport, vacuolar membrane-ER membrane
   1-phosphatidyl-1D-myo-inositol 3-phosphate (1-18:1, 2-18:1) [vacuolar membrane] <=> 1-phosphatidyl-1D-myo-inositol 3-phosphate (1-18:1, 2-18:1) [endoplasmic reticulum membrane]

378. 1-phosphatidyl-1D-myo-inositol 3-phosphate (1-18:1, 2-18:1) transport, vacuolar membrane-Golgi membrane
   1-phosphatidyl-1D-myo-inositol 3-phosphate (1-18:1, 2-18:1) [vacuolar membrane] <=> 1-phosphatidyl-1D-myo-inositol 3-phosphate (1-18:1, 2-18:1) [Golgi membrane]

379. lysoPA phosphatase (16:0), cytoplasm
   H2O + 1-acyl-sn-glycerol 3-phosphate (16:0) => phosphate + 1-monoglyceride (16:0)  (cytoplasm)
   Genes: PHM8
   Evidence: PMID 22345606

380. lysoPA phosphatase (16:1), cytoplasm
   H2O + 1-acyl-sn-glycerol 3-phosphate (16:1) => phosphate + 1-monoglyceride (16:1)  (cytoplasm)
   Genes: PHM8
   Evidence: PMID 22345606

381. lysoPA phosphatase (18:0), cytoplasm
   H2O + 1-acyl-sn-glycerol 3-phosphate (18:0) => phosphate + 1-monoglyceride (18:0)  (cytoplasm)
   Genes: PHM8
   Evidence: PMID 22345606

382. lysoPA phosphatase (18:1), cytoplasm
   H2O + 1-acyl-sn-glycerol 3-phosphate (18:1) => phosphate + 1-monoglyceride (18:1)  (cytoplasm)
   Genes: PHM8
   Evidence: PMID 22345606

383. lysoPA phosphatase (16:0), Golgi membrane, EC 3.1.3.-, 3.1.3.4
   H2O + 1-acyl-sn-glycerol 3-phosphate (16:0) => phosphate + 1-monoglyceride (16:0)  (Golgi membrane)
   Genes: LPP1
   Evidence: PMID 22345606

384. lysoPA phosphatase (16:1), Golgi membrane, EC 3.1.3.-, 3.1.3.4
   H2O + 1-acyl-sn-glycerol 3-phosphate (16:1) => phosphate + 1-monoglyceride (16:1)  (Golgi membrane)
   Genes: LPP1
   Evidence: PMID 22345606

385. lysoPA phosphatase (18:0), Golgi membrane, EC 3.1.3.-, 3.1.3.4
   H2O + 1-acyl-sn-glycerol 3-phosphate (18:0) => phosphate + 1-monoglyceride (18:0)  (Golgi membrane)
   Genes: LPP1
   Evidence: PMID 22345606

386. lysoPA phosphatase (18:1), Golgi membrane, EC 3.1.3.-, 3.1.3.4
   H2O + 1-acyl-sn-glycerol 3-phosphate (18:1) => phosphate + 1-monoglyceride (18:1)  (Golgi membrane)
   Genes: LPP1
   Evidence: PMID 22345606

387. taurcholate via ABC system
   ATP [cytoplasm] + H2O [cytoplasm] + taurocholic acid [cytoplasm] => ADP [cytoplasm] + H+ [cytoplasm] + phosphate [cytoplasm] + taurocholic acid [vacuole]
   Genes: YBT1
   Evidence: PMID 9182565

388. (R)-mevalonate transport
   (R)-mevalonate [extracellular] <=> (R)-mevalonate [cytoplasm]
   Evidence: PMID 15215118

389. (R,R)-butanediol transport
   (R,R)-2,3-butanediol [cytoplasm] <=> (R,R)-2,3-butanediol [extracellular]
   Evidence: PMID 10938079

390. 4-aminobutyrate transport
   gamma-aminobutyrate [extracellular] + H+ [extracellular] => gamma-aminobutyrate [cytoplasm] + H+ [cytoplasm]
   Genes: UGA4 or PUT4

391. 5-aminolevulinate transport
   5-aminolevulinate [extracellular] + H+ [extracellular] => 5-aminolevulinate [cytoplasm] + H+ [cytoplasm]
   Genes: UGA4

392. 5-aminolevulinate transport
   5-aminolevulinate [cytoplasm] <=> 5-aminolevulinate [mitochondrion]

393. 5-formyltetrahydrofolic acid transport
   5-formyltetrahydrofolic acid [extracellular] <=> 5-formyltetrahydrofolic acid [cytoplasm]
   Evidence: PMID 8573145

394. 5-formyltetrahydrofolate:10-formyltetrahydrofolate isomerase
   5-formyltetrahydrofolic acid + ATP + H2O => 10-formyl-THF + ADP + H+ + phosphate  (cytoplasm)
   Genes: FAU1

395. L-tyrosine N-formyltransferase
   10-formyl-THF + L-tyrosine => H+ + N-formyl-L-tyrosine + THF  (cytoplasm)
   Genes: DIT1
   Evidence: PMID 8706696

396. 8-Amino-7-oxononanoate transport
   8-amino-7-oxononanoate [extracellular] + H+ [extracellular] <=> 8-amino-7-oxononanoate [cytoplasm] + H+ [cytoplasm]
   Genes: BIO5
   Evidence: PMID 10333520

397. adenine transport
   adenine [extracellular] + H+ [extracellular] => adenine [cytoplasm] + H+ [cytoplasm]
   Genes: FCY2 or FCY21 or FCY22 or TPN1

398. adenine transport
   adenine [cytoplasm] <=> adenine [mitochondrion]

399. adenosine transport
   adenosine [extracellular] + H+ [extracellular] => adenosine [cytoplasm] + H+ [cytoplasm]
   Genes: FUN26
   Evidence: PMID 10827169

400. ADP/ATP transporter
   ADP [cytoplasm] + ATP [mitochondrion] <=> ADP [mitochondrion] + ATP [cytoplasm]
   Genes: PET9 or AAC3 or AAC1
   Evidence: PMID 22672422, 7003152, 14998997

401. ADP/ATP transporter
   ADP [peroxisome] + ATP [cytoplasm] + H+ [peroxisome] => ADP [cytoplasm] + ATP [peroxisome] + H+ [cytoplasm]
   Genes: ANT1

402. allantoate uniport
   allantoate [extracellular] => allantoate [cytoplasm]
   Genes: DAL5

403. allantoin uniport
   allantoin [extracellular] => allantoin [cytoplasm]
   Genes: DAL4

404. ammonia transport
   ammonium [extracellular] <=> ammonium [cytoplasm]
   Genes: ATO3 or MEP1 or MEP2 or MEP3
   Evidence: PMID 12966084

405. AMP/ATP transporter
   AMP [peroxisome] + ATP [cytoplasm] + H+ [peroxisome] => AMP [cytoplasm] + ATP [peroxisome] + H+ [cytoplasm]
   Genes: ANT1

406. biotin uptake
   biotin [extracellular] + H+ [extracellular] => biotin [cytoplasm] + H+ [cytoplasm]
   Genes: VHT1

407. choline transport
   choline [extracellular] + H+ [extracellular] => choline [cytoplasm] + H+ [cytoplasm]
   Genes: HNM1

408. choline transport
   choline [cell envelope] <=> choline [cytoplasm]

409. coenzyme A transport
   CoA [cytoplasm] => CoA [mitochondrion]
   Genes: LEU5
   Evidence: PMID 11158296

410. CTP transport
   CMP [mitochondrion] + CTP [cytoplasm] + H+ [cytoplasm] => CMP [cytoplasm] + CTP [mitochondrion] + H+ [mitochondrion]
   Genes: RIM2
   Evidence: PMID 16844075

411. CTP transport, mitochondrion-mitochondrial membrane
   CTP [mitochondrion] <=> CTP [mitochondrial membrane]

412. CTP/CMP antiport
   CMP [mitochondrion] + CTP [cytoplasm] + 2 H+ [cytoplasm] => CMP [cytoplasm] + CTP [mitochondrion] + 2 H+ [mitochondrion]
   Genes: RIM2
   Evidence: PMID 16194150

413. cytidine transport
   cytidine [extracellular] + H+ [extracellular] => cytidine [cytoplasm] + H+ [cytoplasm]
   Genes: FUN26
   Evidence: PMID 10827170

414. cytosine transport
   cytosine [extracellular] + H+ [extracellular] => cytosine [cytoplasm] + H+ [cytoplasm]
   Genes: FCY2 or FCY21 or FCY22 or TPN1

415. D-lactate transport
   (R)-lactate [extracellular] + H+ [extracellular] <=> (R)-lactate [cytoplasm] + H+ [cytoplasm]
   Genes: JEN1

416. D-lactate transport
   (R)-lactate [cytoplasm] + H+ [cytoplasm] => (R)-lactate [mitochondrion] + H+ [mitochondrion]
   Evidence: PMID 14871487

417. episterol transport
   episterol [extracellular] <=> episterol [cytoplasm]
   Genes: PDR11 or AUS1
   Evidence: PMID 12077145

418. episterol transport, cytoplasm-ER membrane
   episterol [cytoplasm] <=> episterol [endoplasmic reticulum membrane]

419. episterol transport, ER membrane-lipid particle
   episterol [endoplasmic reticulum membrane] <=> episterol [lipid particle]

420. ergosterol transport
   ergosterol [extracellular] <=> ergosterol [cytoplasm]
   Genes: PDR11 or AUS1
   Evidence: PMID 12077145

421. UDP-glucose:ergosterol glucosyltransferase, EC 2.4.1.173
   ergosterol + UDP-D-glucose => ergosterol 3-beta-D-glucoside + H+ + UDP  (cytoplasm)
   Genes: ATG26
   Evidence: PMID 10224056

422. ergosterol transport
   ergosterol [cell envelope] <=> ergosterol [cytoplasm]
   Genes: PDR11 or AUS1
   Evidence: PMID 17434796

423. ergosterol transport
   ergosterol [endoplasmic reticulum] <=> ergosterol [cytoplasm]

424. ergosterol transport
   ergosterol [cytoplasm] <=> ergosterol [lipid particle]

425. ergosterol transport
   ergosterol [cytoplasm] <=> ergosterol [cell envelope]

426. ergosterol transport, cytoplasm-ER membrane
   ergosterol [cytoplasm] <=> ergosterol [endoplasmic reticulum membrane]

427. ergosterol transport, ER-ER membrane
   ergosterol [endoplasmic reticulum] <=> ergosterol [endoplasmic reticulum membrane]

428. ethanolamine transport
   ethanolamine [extracellular] <=> ethanolamine [cytoplasm]
   Evidence: PMID 15201274

429. fadH2 transport
   FADH2 [mitochondrion] => FADH2 [cytoplasm]
   Genes: FLX1
   Evidence: PMID 8631763

430. fecosterol transport
   fecosterol [extracellular] <=> fecosterol [cytoplasm]
   Genes: PDR11 or AUS1
   Evidence: PMID 12077145

431. fecosterol transport
   fecosterol [cell envelope] <=> fecosterol [cytoplasm]
   Genes: PDR11 or AUS1
   Evidence: PMID 17434796

432. fecosterol transport, cytoplasm-ER membrane
   fecosterol [cytoplasm] <=> fecosterol [endoplasmic reticulum membrane]

433. fecosterol transport, ER membrane-lipid particle
   fecosterol [endoplasmic reticulum membrane] <=> fecosterol [lipid particle]

434. folic acid transport
   folate [extracellular] <=> folate [cytoplasm]
   Evidence: PMID 15215118

435. glutathione transport
   glutathione [extracellular] => glutathione [cytoplasm]
   Genes: OPT1
   Evidence: PMID 10788431

436. reduced glutathione via ABC system
   ATP [cytoplasm] + glutathione [cytoplasm] + H2O [cytoplasm] => ADP [cytoplasm] + glutathione [vacuole] + H+ [cytoplasm] + phosphate [cytoplasm]
   Genes: YCF1
   Evidence: PMID 9729482

437. glutathione transport
   glutathione [cytoplasm] <=> glutathione [vacuole]
   Genes: YCF1 or BPT1
   Evidence: PMID 10790694

438. glycero-3-phospho-1-inositol transport
   1-(sn-glycero-3-phospho)-1D-myo-inositol [extracellular] <=> 1-(sn-glycero-3-phospho)-1D-myo-inositol [cytoplasm]
   Genes: GIT1
   Evidence: PMID 15145930

439. 1-(sn-glycero-3-phospho)-1D-myo-inositol transport, cell envelope-cytoplasm
   1-(sn-glycero-3-phospho)-1D-myo-inositol [cell envelope] <=> 1-(sn-glycero-3-phospho)-1D-myo-inositol [cytoplasm]

440. glycero-3-phosphocholine transport
   sn-glycero-3-phosphocholine [extracellular] <=> sn-glycero-3-phosphocholine [cytoplasm]
   Genes: GIT1
   Evidence: PMID 15145930

441. sn-glycero-3-phosphocholine transport, ER membrane-cytoplasm
   sn-glycero-3-phosphocholine [endoplasmic reticulum membrane] <=> sn-glycero-3-phosphocholine [cytoplasm]

442. sn-glycero-3-phosphocholine transport, cell envelope-cytoplasm
   sn-glycero-3-phosphocholine [cell envelope] <=> sn-glycero-3-phosphocholine [cytoplasm]

443. glycogen vacuolar 'transport' via autophagy
   glycogen [cytoplasm] => glycogen [vacuole]
   Evidence: PMID 11486014

444. GTP/GDP translocase
   GDP [mitochondrion] + GTP [cytoplasm] + H+ [cytoplasm] => GDP [cytoplasm] + GTP [mitochondrion] + H+ [mitochondrion]
   Genes: GGC1
   Evidence: PMID 14998997

445. guanine transport
   guanine [extracellular] + H+ [extracellular] <=> guanine [cytoplasm] + H+ [cytoplasm]
   Genes: FCY2 or FCY21 or FCY22 or TPN1

446. guanine transport
   guanine [cytoplasm] <=> guanine [mitochondrion]

447. inositol transport
   H+ [extracellular] + myo-inositol [extracellular] => H+ [cytoplasm] + myo-inositol [cytoplasm]
   Genes: ITR1 or ITR2

448. myo-inositol transport, cytoplasm-ER membrane
   myo-inositol [cytoplasm] <=> myo-inositol [endoplasmic reticulum membrane]

449. iron (II) transport
   iron(2+) [extracellular] => iron(2+) [cytoplasm]
   Genes: FET4 or FET3
   Evidence: PMID 9115232

450. iron (II) transport
   iron(2+) [cytoplasm] => iron(2+) [mitochondrion]
   Evidence: PMID 9660806

451. isopentenyl diphosphate transport
   isopentenyl diphosphate [cytoplasm] <=> isopentenyl diphosphate [mitochondrion]
   Evidence: PMID 11583838

452. L-alanine transport
   H+ [extracellular] + L-alanine [extracellular] <=> H+ [cytoplasm] + L-alanine [cytoplasm]
   Genes: BAP2 or AGP1 or BAP3 or GAP1 or TAT2 or PUT4 or DIP5
   Evidence: PMID 7495881, 9489675

453. 8-amino-7-oxononanoate synthase
   L-alanine + pimeloyl-CoA => 8-amino-7-oxononanoate + CO2 + CoA + 4 H+  (cytoplasm)
   Genes: YAR069W-A or YHR214W-F
   Evidence: PMID 16269718
   KEGG R03210

454. L-arganine transport
   H+ [extracellular] + L-arginine [extracellular] <=> H+ [cytoplasm] + L-arginine [cytoplasm]
   Genes: CAN1 or GAP1 or ALP1

455. L-arganine transport
   H+ [vacuole] + L-arginine [cytoplasm] => H+ [cytoplasm] + L-arginine [vacuole]
   Genes: VBA2
   Evidence: PMID 15572352

456. arginine transport
   H+ [cytoplasm] + L-arginine [cytoplasm] => H+ [mitochondrion] + L-arginine [mitochondrion]
   Evidence: PMID 9874237

457. L-asparagine transport
   H+ [extracellular] + L-asparagine [extracellular] <=> H+ [cytoplasm] + L-asparagine [cytoplasm]
   Genes: AGP1 or GNP1 or GAP1 or DIP5
   Evidence: PMID 8660458

458. L-asparagine transport
   H+ [vacuole] + L-asparagine [cytoplasm] => H+ [cytoplasm] + L-asparagine [vacuole]
   Genes: AVT1
   Evidence: PMID 11274162

459. asparagine transport
   L-asparagine [cytoplasm] => L-asparagine [mitochondrion]

460. L-aspartate transport
   H+ [vacuole] + L-aspartate [vacuole] => H+ [cytoplasm] + L-aspartate [cytoplasm]
   Genes: AVT6
   Evidence: PMID 11274162

461. L-carnitine transport
   (R)-carnitine [extracellular] <=> (R)-carnitine [cytoplasm]
   Genes: AGP2

462. carnitine transport
   (R)-carnitine [cytoplasm] => (R)-carnitine [peroxisome]

463. carnitine-acetylcarnitine carrier
   (R)-carnitine [cytoplasm] + O-acetylcarnitine [peroxisome] => (R)-carnitine [peroxisome] + O-acetylcarnitine [cytoplasm]

464. carnithine-acetylcarnithine carrier
   (R)-carnitine [mitochondrion] + O-acetylcarnitine [cytoplasm] => (R)-carnitine [cytoplasm] + O-acetylcarnitine [mitochondrion]
   Genes: CRC1

465. O-acetylcarnintine transport into mitochondria
   O-acetylcarnitine [cytoplasm] => O-acetylcarnitine [mitochondrion]

466. L-cystine transport
   H+ [extracellular] + L-cysteine [extracellular] <=> H+ [cytoplasm] + L-cysteine [cytoplasm]
   Genes: BAP2 or TAT1 or AGP1 or BAP3 or GNP1 or GAP1 or TAT2
   Evidence: PMID 9573211

467. L-cystine transport
   H+ [vacuole] + L-cystine [vacuole] => H+ [cytoplasm] + L-cystine [cytoplasm]
   Genes: ERS1
   Evidence: PMID 11689434

468. L-glutamate transport
   H+ [vacuole] + L-glutamate [vacuole] => H+ [cytoplasm] + L-glutamate [cytoplasm]
   Genes: AVT6
   Evidence: PMID 11274162

469. L-glutamine transport
   H+ [extracellular] + L-glutamine [extracellular] <=> H+ [cytoplasm] + L-glutamine [cytoplasm]
   Genes: AGP1 or GNP1 or GAP1 or DIP5

470. glutaminase
   H2O + L-glutamine => ammonium + L-glutamate  (cytoplasm)
   Evidence: PMID 3309138

471. L-glutamine transport
   H+ [vacuole] + L-glutamine [cytoplasm] => H+ [cytoplasm] + L-glutamine [vacuole]
   Genes: AVT1
   Evidence: PMID 11274162

472. L-glutamine transport
   L-glutamine [cytoplasm] <=> L-glutamine [nucleus]

473. L-histidine transport
   H+ [extracellular] + L-histidine [extracellular] <=> H+ [cytoplasm] + L-histidine [cytoplasm]
   Genes: TAT1 or HIP1 or GAP1

474. hnRNP arginine N-methyltransferase, EC 2.1.1.-
   L-histidine + S-adenosyl-L-methionine => H+ + N(pros)-methyl-L-histidine + S-adenosyl-L-homocysteine  (cytoplasm)
   Genes: HMT1
   Evidence: PMID 8647869
   KEGG R01159

475. L-histidine transport, vacuolar
   H+ [vacuole] + L-histidine [cytoplasm] => H+ [cytoplasm] + L-histidine [vacuole]
   Genes: VBA2 or VBA3 or VBA1
   Evidence: PMID 15572352

476. L-histidine transport, mitochondrial
   L-histidine [cytoplasm] => L-histidine [mitochondrion]

477. L-isoleucine transport
   H+ [extracellular] + L-isoleucine [extracellular] <=> H+ [cytoplasm] + L-isoleucine [cytoplasm]
   Genes: BAP2 or TAT1 or AGP1 or BAP3 or GAP1

478. L-isoleucine transport
   H+ [vacuole] + L-isoleucine [cytoplasm] => H+ [cytoplasm] + L-isoleucine [vacuole]
   Genes: AVT1
   Evidence: PMID 11274162

479. L-lactate transport
   (S)-lactate [extracellular] + H+ [extracellular] => (S)-lactate [cytoplasm] + H+ [cytoplasm]
   Genes: JEN1
   Evidence: PMID 10198029

480. L-leucine transport
   H+ [extracellular] + L-leucine [extracellular] <=> H+ [cytoplasm] + L-leucine [cytoplasm]
   Genes: BAP2 or TAT1 or AGP1 or BAP3 or GNP1 or GAP1

481. L-leucine transport, vacuoluar
   H+ [vacuole] + L-leucine [cytoplasm] => H+ [cytoplasm] + L-leucine [vacuole]
   Genes: AVT1
   Evidence: PMID 11274162

482. L-lysine transport
   H+ [extracellular] + L-lysine [extracellular] <=> H+ [cytoplasm] + L-lysine [cytoplasm]
   Genes: GAP1 or LYP1

483. L-lysine transport
   H+ [vacuole] + L-lysine [cytoplasm] => H+ [cytoplasm] + L-lysine [vacuole]
   Genes: VBA2 or VBA3 or VBA1
   Evidence: PMID 15572352

484. lysine transport
   L-lysine [cytoplasm] => L-lysine [mitochondrion]

485. L-phenylalanine transport
   H+ [extracellular] + L-phenylalanine [extracellular] <=> H+ [cytoplasm] + L-phenylalanine [cytoplasm]
   Genes: BAP2 or AGP1 or BAP3 or GAP1 or TAT2

486. phenylalanine transport
   L-phenylalanine [cytoplasm] => L-phenylalanine [mitochondrion]

487. L-proline transport
   H+ [extracellular] + L-proline [extracellular] <=> H+ [cytoplasm] + L-proline [cytoplasm]
   Genes: GAP1 or PUT4

488. L-proline transport
   L-proline [cytoplasm] <=> L-proline [mitochondrion]

489. L-serine transport
   H+ [extracellular] + L-serine [extracellular] <=> H+ [cytoplasm] + L-serine [cytoplasm]
   Genes: AGP1 or GNP1 or AGP3 or GAP1 or DIP5

490. L-serine transport
   L-serine [cytoplasm] <=> L-serine [endoplasmic reticulum]

491. serine transport
   L-serine [cytoplasm] <=> L-serine [mitochondrion]

492. L-serine transport, cytoplasm-ER membrane
   L-serine [cytoplasm] <=> L-serine [endoplasmic reticulum membrane]

493. L-threonine transport
   H+ [extracellular] + L-threonine [extracellular] <=> H+ [cytoplasm] + L-threonine [cytoplasm]
   Genes: TAT1 or AGP1 or BAP3 or GNP1 or GAP1
   Evidence: PMID 9489675

494. threonine transport
   L-threonine [cytoplasm] => L-threonine [mitochondrion]

495. L-tryptophan transport
   H+ [extracellular] + L-tryptophan [extracellular] <=> H+ [cytoplasm] + L-tryptophan [cytoplasm]
   Genes: BAP2 or TAT1 or BAP3 or GAP1 or TAT2
   Evidence: PMID 9573211

496. tryptophan transport
   L-tryptophan [cytoplasm] => L-tryptophan [mitochondrion]

497. L-tyrosine transport
   H+ [extracellular] + L-tyrosine [extracellular] <=> H+ [cytoplasm] + L-tyrosine [cytoplasm]
   Genes: BAP2 or TAT1 or AGP1 or BAP3 or GAP1 or TAT2

498. L-tyrosine transport
   H+ [vacuole] + L-tyrosine [cytoplasm] => H+ [cytoplasm] + L-tyrosine [vacuole]
   Genes: VBA2 or AVT1
   Evidence: PMID 15572352

499. tyrosine transport
   L-tyrosine [cytoplasm] => L-tyrosine [mitochondrion]

500. tyrosine transport
   L-tyrosine [cytoplasm] <=> L-tyrosine [peroxisome]

501. L-valine transport
   H+ [extracellular] + L-valine [extracellular] <=> H+ [cytoplasm] + L-valine [cytoplasm]
   Genes: BAP2 or TAT1 or AGP1 or BAP3 or GAP1

502. valine transport
   L-valine [cytoplasm] <=> L-valine [mitochondrion]

503. lanosterol transport
   lanosterol [extracellular] <=> lanosterol [cytoplasm]
   Genes: PDR11 or AUS1
   Evidence: PMID 12077145

504. lanosterol transport, cytoplasm-ER membrane
   lanosterol [cytoplasm] <=> lanosterol [endoplasmic reticulum membrane]

505. lanosterol transport, ER membrane-lipid particle
   lanosterol [endoplasmic reticulum membrane] <=> lanosterol [lipid particle]

506. maltose transport
   H+ [extracellular] + maltose [extracellular] => H+ [cytoplasm] + maltose [cytoplasm]
   Genes: MAL31 or MPH2 or MAL11 or MPH3
   Evidence: PMID 7483839

507. N,N'-diformyldityrosine transport
   N,N'-diformyldityrosine [cytoplasm] => N,N'-diformyldityrosine [extracellular]
   Genes: DTR1
   Evidence: PMID 12455697

508. NAD transport
   NAD [cytoplasm] => NAD [mitochondrion]
   Genes: YEA6 or YIA6
   Evidence: PMID 16291748, 9169870

509. NAD transport
   dAMP [mitochondrion] + NAD [cytoplasm] => dAMP [cytoplasm] + NAD [mitochondrion]
   Genes: YIA6
   Evidence: PMID 16291748

510. 5'-nucleotidase (dAMP)
   dAMP + H2O => 2'-deoxyadenosine + phosphate  (cytoplasm)

511. deoxyadenylate kinase
   ATP + dAMP <=> ADP + dADP  (cytoplasm)

512. dADP transport
   dADP [cytoplasm] <=> dADP [nucleus]

513. dADP deamination
   dADP + H+ + H2O => ammonium + dIDP  (cytoplasm)

514. NAD transport
   AMP [mitochondrion] + NAD [cytoplasm] => AMP [cytoplasm] + NAD [mitochondrion]
   Genes: YIA6
   Evidence: PMID 16291748

515. NAD transport
   dGMP [mitochondrion] + NAD [cytoplasm] => dGMP [cytoplasm] + NAD [mitochondrion]
   Genes: YIA6
   Evidence: PMID 16291748